Lactococcus_lactis_subsp._cremoris_MG1363_GCF_000009425.1 (wupeng1998/PEAR): Glutamate metabolism
Organism: Lactococcus cremoris subsp. cremoris MG1363
7 reactions and 7 genes.
The model file names no subsystems; reactions are grouped by the subsystem or pathway that their identifiers have in BiGG, VMH, KEGG or MetaCyc, so a group may be only a fragment of its pathway.

1. UDP N acetylglucosamine diphosphorylase, EC 2.7.7.23
   N-Acetyl-D-glucosamine 1-phosphate + H+ + UTP -> Diphosphate + UDP-N-acetyl-D-galactosamine  (cytosol)
   Genes: WP_011835789.1

2. Glutamine synthetase, EC 6.3.1.2
   ATP + L-Glutamate + Ammonium -> ADP + L-Glutamine + H+ + Phosphate  (cytosol)
   Genes: WP_011836113.1

3. Glutamate synthase (NADPH), EC 1.4.1.13
   2-Oxoglutarate + L-Glutamine + H+ + Nicotinamide adenine dinucleotide phosphate - reduced -> 2 L-Glutamate + Nicotinamide adenine dinucleotide phosphate  (cytosol)
   Genes: WP_011835084.1 and WP_011835085.1

4. Glutamate Decarboxylase, EC 4.1.1.15
   L-Glutamate + H+ -> 4-Aminobutanoate + CO2  (cytosol)
   Genes: WP_011835080.1

5. Glutamate dehydrogenase (NADP), EC 1.4.1.13, 1.4.1.3, 1.4.1.4
   L-Glutamate + H2O + Nicotinamide adenine dinucleotide phosphate <-> 2-Oxoglutarate + H+ + Nicotinamide adenine dinucleotide phosphate - reduced + Ammonium  (cytosol)
   Genes: WP_011835084.1

6. Glutamate synthase  NADH2, EC 1.4.1.14
   2-Oxoglutarate + L-Glutamine + H+ + Nicotinamide adenine dinucleotide - reduced -> 2 L-Glutamate + Nicotinamide adenine dinucleotide  (cytosol)
   Genes: WP_011835084.1 and WP_011835085.1

7. Glutaminase, EC 1.4.1.13, 1.4.7.1, 3.5.1.2, 3.5.1.38, 4.3.3.6, 6.3.4.2, 6.3.5.2, 6.3.5.4, 6.3.5.5
   L-Glutamine + H2O -> L-Glutamate + Ammonium  (cytosol)
   Genes: WP_011834852.1 and WP_011834997.1

Genes: WP_011836113.1, WP_011835080.1, WP_011835084.1, WP_011835085.1, WP_011834852.1, WP_011834997.1, WP_011835789.1